Path2Models BMID000000142620: genome-scale metabolic model of Listeria monocytogenes J0161
Generated automatically from KEGG and MetaCyc with the SuBliMinaL Toolbox for the Path2Models project (PMID 24180668). The file also holds 865 placeholder transport steps without genes, one for each metabolite, which are not listed.

The model has 870 reactions, 1672 metabolites and 597 genes. Metabolites by compartment: intracellular 820, extracellular 819, biomass 33.
The model assigns no subsystems; reactions are grouped by the KEGG pathway of their KEGG reaction, so a group may be only a fragment of its pathway. Arrows are two-way because the pipeline did not curate directions.

Subsystems (reactions, genes):
- Purine metabolism: 77, 57
- Pyrimidine metabolism: 67, 46
- Porphyrin and chlorophyll metabolism: 47, 34
- Fatty acid biosynthesis: 42, 14
- Glycolysis / Gluconeogenesis: 40, 58
- Cysteine and methionine metabolism: 33, 25
- Pyruvate metabolism: 32, 41
- Arginine and proline metabolism: 32, 26
- Phenylalanine, tyrosine and tryptophan biosynthesis: 29, 21
- Amino sugar and nucleotide sugar metabolism: 28, 39
- Alanine, aspartate and glutamate metabolism: 27, 25
- Valine, leucine and isoleucine biosynthesis: 24, 11
- Aminoacyl-tRNA biosynthesis: 24, 25
- Terpenoid backbone biosynthesis: 23, 21
- Methane metabolism: 21, 40
- Carbon fixation pathways in prokaryotes: 21, 32
- One carbon pool by folate: 21, 12
- Pentose phosphate pathway: 20, 36
- Fructose and mannose metabolism: 20, 51
- Starch and sucrose metabolism: 20, 20
- Reactions with no subsystem: 20, 29
- Citrate cycle (TCA cycle): 19, 20
- Glycine, serine and threonine metabolism: 19, 33
- Valine, leucine and isoleucine degradation: 19, 12
- Propanoate metabolism: 19, 23
- Pantothenate and CoA biosynthesis: 19, 18
- Glycerophospholipid metabolism: 19, 17
- Folate biosynthesis: 19, 10
- Lysine biosynthesis: 17, 18
- Nicotinate and nicotinamide metabolism: 17, 12
- Carbon fixation in photosynthetic organisms: 15, 31
- Ubiquinone and other terpenoid-quinone biosynthesis: 13, 10
- Peptidoglycan biosynthesis: 13, 10
- Galactose metabolism: 12, 18
- Glyoxylate and dicarboxylate metabolism: 12, 12
- Butanoate metabolism: 12, 20
- Histidine metabolism: 11, 12
- Thiamine metabolism: 11, 11
- Inositol phosphate metabolism: 10, 9
- Nitrogen metabolism: 10, 9
- Biotin metabolism: 10, 7
- Glycerolipid metabolism: 9, 13
- Selenocompound metabolism: 9, 9
- Vitamin B6 metabolism: 9, 5
- Cyanoamino acid metabolism: 8, 7
- Tyrosine metabolism: 7, 5
- Phenylalanine metabolism: 7, 6
- Streptomycin biosynthesis: 7, 7
- Pentose and glucuronate interconversions: 6, 10
- Glutathione metabolism: 6, 7
- Taurine and hypotaurine metabolism: 6, 10
- D-Glutamine and D-glutamate metabolism: 6, 8
- Biosynthesis of unsaturated fatty acids: 5, 7
- C5-Branched dibasic acid metabolism: 5, 7
- Riboflavin metabolism: 5, 2
- beta-Alanine metabolism: 4, 5
- D-Alanine metabolism: 4, 5
- Polyketide sugar unit biosynthesis: 4, 4
- Carotenoid biosynthesis: 4, 1
- Fatty acid degradation: 3, 2
- Benzoate degradation: 3, 3
- Tryptophan metabolism: 3, 4
- Sulfur metabolism: 3, 3
- Glucosinolate biosynthesis: 3, 1
- Styrene degradation: 3, 3
- Xylene degradation: 3, 3
- D-Arginine and D-ornithine metabolism: 3, 1
- Butirosin and neomycin biosynthesis: 3, 2
- Polycyclic aromatic hydrocarbon degradation: 3, 1
- Synthesis and degradation of ketone bodies: 2, 2
- Lysine degradation: 2, 2
- Novobiocin biosynthesis: 2, 3
- Isoquinoline alkaloid biosynthesis: 2, 2
- Tropane, piperidine and pyridine alkaloid biosynthesis: 2, 2
- Dioxin degradation: 2, 2
- Phosphonate and phosphinate metabolism: 2, 2
- Arachidonic acid metabolism: 2, 1
- Chloroalkane and chloroalkene degradation: 2, 1
- Naphthalene degradation: 2, 1
- Aminobenzoate degradation: 2, 3
- Lipoic acid metabolism: 2, 2
- Primary bile acid biosynthesis: 2, 1
- Ether lipid metabolism: 2, 1
- Fatty acid elongation: 1, 1
- Biosynthesis of siderophore group nonribosomal peptides: 1, 1
- Benzoxazinoid biosynthesis: 1, 1
- Biosynthesis of vancomycin group antibiotics: 1, 1
- Tetracycline biosynthesis: 1, 4
- Aflatoxin biosynthesis: 1, 4
- Ascorbate and aldarate metabolism: 1, 5
- Biosynthesis of type II polyketide products: 1, 1
- Zeatin biosynthesis: 1, 1
- N-Glycan biosynthesis: 1, 1
- Phenylpropanoid biosynthesis: 1, 3
- Biosynthesis of ansamycins: 1, 5

Biomass reaction BIOMASS_REACTION: glycine + L-tyrosine zwitterion + L-aspartate(1-) + L-lysinium(1+) + L-threonine zwitterion + L-isoleucine zwitterion + L-leucine zwitterion + L-valine zwitterion + L-argininium(1+) + L-asparagine zwitterion + glutamate(1-) + L-glutamine zwitterion + L-proline + L-histidine zwitterion + L-alanine zwitterion + L-serine + L-cysteine zwitterion + L-methionine zwitterion + L-phenylalanine + L-tryptophan zwitterion + AMP + GMP(3-) + CMP + UMP(2-) + dAMP + dGMP(2-) + dCMP(2-) + dTMP + glycogen + ATP => ADP + phosphate + biomass